Pathway: Inositol phosphate metabolism - Riemerella anatipestifer RA-CH-1
KEGG pathway rag00562
Organism: Riemerella anatipestifer RA-CH-1 (Prokaryotes > Bacteria > Bacteroidota > Riemerella)
Genes are placed on KEGG's reference pathway by orthology. The organism may not use every step.
Class: Metabolism > Carbohydrate metabolism

## Reactions
Glycerone phosphate => D-Glyceraldehyde 3-phosphate. D-Glyceraldehyde 3-phosphate <=> Glycerone phosphate (R01015, EC 5.3.1.1). Catalysed by triosephosphate isomerase (TIM): B739_1823.
Phytic acid => D-myo-Inositol 1,2,4,5,6-pentakisphosphate. Phytic acid + H2O <=> D-myo-Inositol 1,2,4,5,6-pentakisphosphate + Orthophosphate (R03371, EC 3.1.3.8). Catalysed by 3-phytase: B739_0390.
